Arginine and proline metabolism - Sinorhizobium meliloti SM11
KEGG pathway smx00330
Organism: Sinorhizobium meliloti SM11 (Prokaryotes > Bacteria > Alphaproteobacteria > Sinorhizobium)
Derived from the reference map by orthology, which does not show that the pathway is active here.
Class: Metabolism > Amino acid metabolism

Proline biosynthesis, glutamate => proline (module M00015, complete in this genome)
1) L-Glutamate => L-Glutamyl 5-phosphate. ATP + L-Glutamate <=> ADP + L-Glutamyl 5-phosphate (R00239, EC 2.7.2.11). Catalysed by glutamate 5-kinase: proB (SM11_chr3285).
2) L-Glutamyl 5-phosphate => L-Glutamate 5-semialdehyde. L-Glutamate 5-semialdehyde + Orthophosphate + NADP+ <=> L-Glutamyl 5-phosphate + NADPH + H+ (R03313, EC 1.2.1.41). Catalysed by glutamate-5-semialdehyde dehydrogenase: proA (SM11_chr3286).
3) L-Glutamate 5-semialdehyde <=> (S)-1-Pyrroline-5-carboxylate. L-Glutamate 5-semialdehyde <=> (S)-1-Pyrroline-5-carboxylate + H2O (R03314). Non-enzymatic.
4) (S)-1-Pyrroline-5-carboxylate <=> L-Proline. L-Proline + NADP+ <=> (S)-1-Pyrroline-5-carboxylate + NADPH + H+ (R01251, EC 1.5.1.2). Catalysed by pyrroline-5-carboxylate reductase: proC (SM11_chr0840), proC (SM11_pD0044).

Polyamine biosynthesis, arginine => ornithine => putrescine (module M00134, complete in this genome)
1) L-Arginine => L-Ornithine. L-Arginine + H2O <=> L-Ornithine + Urea (R00551, EC 3.5.3.1). Catalysed by arginase: argI1 (SM11_chr3180), SM11_pC0703.
2) L-Ornithine => Putrescine. L-Ornithine <=> Putrescine + CO2 (R00670, EC 4.1.1.17). Catalysed by ornithine decarboxylase: speF (SM11_chr3044), SM11_pC1309.

Proline degradation, proline => glutamate (module M00970, complete in this genome)
1) L-Proline => (S)-1-Pyrroline-5-carboxylate. L-Proline + Quinone <=> (S)-1-Pyrroline-5-carboxylate + Hydroquinone (R01253, EC 1.5.5.2). Catalysed by RHH-type transcriptional regulator, proline utilization regulon repressor / proline dehydrogenase / delta 1-pyrroline-5-carboxylate dehydrogenase: putA (SM11_chr0102).
2) (S)-1-Pyrroline-5-carboxylate <=> L-Glutamate 5-semialdehyde. L-Glutamate 5-semialdehyde <=> (S)-1-Pyrroline-5-carboxylate + H2O (R03314). Non-enzymatic.
3) L-Glutamate 5-semialdehyde => L-Glutamate. L-Glutamate 5-semialdehyde + NADP+ + H2O <=> L-Glutamate + NADPH + H+ (R13148, EC 1.2.1.88). Catalysed by RHH-type transcriptional regulator, proline utilization regulon repressor / proline dehydrogenase / delta 1-pyrroline-5-carboxylate dehydrogenase: putA.

Polyamine biosynthesis, arginine => agmatine => putrescine => spermidine (module M00133, partly present)
1) L-Arginine => Agmatine. L-Arginine <=> Agmatine + CO2 (R00566, EC 4.1.1.19). Catalysed by arginine decarboxylase: SM11_pC1308.
2) Agmatine => Putrescine. Agmatine + H2O <=> Putrescine + Urea (R01157, EC 3.5.3.11). Catalysed by agmatinase: speB (SM11_chr2354).
3) New starting compound: S-Adenosyl-L-methionine => S-Adenosylmethioninamine. Reaction R00178. No gene is listed for this step.
4) S-Adenosylmethioninamine + Putrescine => Spermidine. Reaction R01920. No gene is listed for this step.

Further reactions
* N4-Acetylaminobutanal => 4-Acetamidobutanoate. N4-Acetylaminobutanal + NAD+ + H2O <=> 4-Acetamidobutanoate + NADH + H+ (R05050, EC 1.2.1.3). Catalysed by aldehyde dehydrogenase (NAD+): puuC (SM11_chr2659), SM11_pC0009, SM11_pC0618, SM11_pD0789.
* gamma-L-Glutamylputrescine => gamma-Glutamyl-gamma-aminobutyraldehyde. gamma-L-Glutamylputrescine + H2O + Oxygen <=> gamma-Glutamyl-gamma-aminobutyraldehyde + Ammonia + Hydrogen peroxide (R07415, EC 1.4.3.-). Catalysed by gamma-glutamylputrescine oxidase: ordL2 (SM11_chr0344), puuB (SM11_chr2660), SM11_chr3132.
* (S)-1-Pyrroline-5-carboxylate <=> L-Proline. L-Proline + NAD+ <=> (S)-1-Pyrroline-5-carboxylate + NADH + H+ (R01248, EC 1.5.1.2). Catalysed by pyrroline-5-carboxylate reductase: proC.
* 4-Guanidinobutanamide => 4-Guanidinobutanoate. 4-Guanidinobutanamide + H2O <=> 4-Guanidinobutanoate + Ammonia (R03180, EC 3.5.1.4). Catalysed by amidase: SM11_pC0019, nylA (SM11_pC0302), SM11_pC0897.
* L-Arginine => 5-Guanidino-2-oxopentanoate. L-Arginine + Pyruvate <=> 5-Guanidino-2-oxopentanoate + L-Alanine (R08197, EC 2.6.1.84). Catalysed by arginine:pyruvate transaminase: aspC (SM11_chr0192).
* 4-Aminobutyraldehyde => 4-Aminobutanoate. 4-Aminobutyraldehyde + NADP+ + H2O <=> 4-Aminobutanoate + NADPH + H+ (R01986, EC 1.2.1.3). Catalysed by aldehyde dehydrogenase (NAD+): puuC, SM11_pC0009, SM11_pC0618, SM11_pD0789.
* 4-Aminobutyraldehyde => 4-Aminobutanoate. 4-Aminobutyraldehyde + NAD+ + H2O <=> 4-Aminobutanoate + NADH + H+ (R02549, EC 1.2.1.19, 1.2.1.3). Catalysed by aldehyde dehydrogenase (NAD+): puuC, SM11_pC0009, SM11_pC0618, SM11_pD0789; aminobutyraldehyde dehydrogenase: SM11_chr0991.
* Putrescine => 4-Aminobutyraldehyde. Putrescine + Pyruvate <=> 4-Aminobutyraldehyde + L-Alanine (R08714, EC 2.6.1.113). Catalysed by putrescine---pyruvate transaminase: SM11_pC0612.
* Carboxyspermidine => Spermidine. Carboxyspermidine <=> Spermidine + CO2 (R09081, EC 4.1.1.96). Catalysed by carboxynorspermidine decarboxylase: nspC (SM11_pD0072).
* Creatinine <=> Creatine. Creatinine + H2O <=> Creatine (R01884, EC 3.5.2.10). Catalysed by creatinine amidohydrolase: SM11_chr3037.
* Creatinine => N-Methylhydantoin. Creatinine + H2O <=> N-Methylhydantoin + Ammonia (R02922, EC 3.5.4.21). Catalysed by cytosine/creatinine deaminase: codA (SM11_pC0015), SM11_pD1465.
* L-Glutamate 5-semialdehyde => L-Glutamate. L-Glutamate 5-semialdehyde + NAD+ + H2O <=> L-Glutamate + NADH + H+ (R00245, EC 1.2.1.88). Catalysed by RHH-type transcriptional regulator, proline utilization regulon repressor / proline dehydrogenase / delta 1-pyrroline-5-carboxylate dehydrogenase: putA.
* (S)-1-Pyrroline-5-carboxylate => L-Glutamate. (S)-1-Pyrroline-5-carboxylate + NAD+ + 2 H2O <=> L-Glutamate + NADH + H+ (R00707, EC 1.2.1.88). Catalysed by RHH-type transcriptional regulator, proline utilization regulon repressor / proline dehydrogenase / delta 1-pyrroline-5-carboxylate dehydrogenase: putA.
* L-1-Pyrroline-3-hydroxy-5-carboxylate => Hydroxyproline. Hydroxyproline + NAD+ <=> L-1-Pyrroline-3-hydroxy-5-carboxylate + NADH + H+ (R03291, EC 1.5.1.2). Catalysed by pyrroline-5-carboxylate reductase: proC.
* L-1-Pyrroline-3-hydroxy-5-carboxylate => Hydroxyproline. Hydroxyproline + NADP+ <=> L-1-Pyrroline-3-hydroxy-5-carboxylate + NADPH + H+ (R03293, EC 1.5.1.2). Catalysed by pyrroline-5-carboxylate reductase: proC.
* L-4-Hydroxyglutamate semialdehyde => L-erythro-4-Hydroxyglutamate. L-erythro-4-Hydroxyglutamate + NADH + H+ <=> L-4-Hydroxyglutamate semialdehyde + NAD+ + H2O (R05051, EC 1.2.1.88). Catalysed by RHH-type transcriptional regulator, proline utilization regulon repressor / proline dehydrogenase / delta 1-pyrroline-5-carboxylate dehydrogenase: putA.
* L-erythro-4-Hydroxyglutamate => (4R)-4-Hydroxy-2-oxoglutarate. L-erythro-4-Hydroxyglutamate + 2-Oxoglutarate <=> (4R)-4-Hydroxy-2-oxoglutarate + L-Glutamate (R05052, EC 2.6.1.1). Catalysed by aspartate aminotransferase: aatA (SM11_chr0855), aatB (SM11_chr3414).
* L-erythro-4-Hydroxyglutamate => (4R)-4-Hydroxy-2-oxoglutarate. D-Aspartate + (4R)-4-Hydroxy-2-oxoglutarate <=> Oxaloacetate + L-erythro-4-Hydroxyglutamate (R05053, EC 2.6.1.21). Catalysed by D-alanine transaminase: SM11_chr2105, SM11_pC1707.
* L-1-Pyrroline-3-hydroxy-5-carboxylate => L-erythro-4-Hydroxyglutamate. L-1-Pyrroline-3-hydroxy-5-carboxylate + NAD+ + 2 H2O <=> L-erythro-4-Hydroxyglutamate + NADH + H+ (R04444, EC 1.2.1.88). Catalysed by RHH-type transcriptional regulator, proline utilization regulon repressor / proline dehydrogenase / delta 1-pyrroline-5-carboxylate dehydrogenase: putA.
* L-1-Pyrroline-3-hydroxy-5-carboxylate => L-erythro-4-Hydroxyglutamate. L-1-Pyrroline-3-hydroxy-5-carboxylate + NADP+ + 2 H2O <=> L-erythro-4-Hydroxyglutamate + NADPH + H+ (R04445, EC 1.2.1.88). Catalysed by RHH-type transcriptional regulator, proline utilization regulon repressor / proline dehydrogenase / delta 1-pyrroline-5-carboxylate dehydrogenase: putA.
* L-Ornithine <=> L-Proline. L-Ornithine <=> L-Proline + Ammonia (R00671, EC 4.3.1.12). Catalysed by ornithine cyclodeaminase: ocd (SM11_pD0294).
* Peptide => L-Proline. Peptide + H2O <=> L-Proline + Peptide (R00135, EC 3.4.11.5). Catalysed by proline iminopeptidase: pip1 (SM11_chr0780), pip3 (SM11_chr2982).
* trans-3-Hydroxy-L-proline => 1-Pyrroline-2-carboxylate. trans-3-Hydroxy-L-proline <=> 1-Pyrroline-2-carboxylate + H2O (R04374, EC 4.2.1.77). Catalysed by trans-L-3-hydroxyproline dehydratase: SM11_pD1341.
* Carboxynorspermidine => Norspermidine. Carboxynorspermidine <=> Norspermidine + CO2 (R09082, EC 4.1.1.96). Catalysed by carboxynorspermidine decarboxylase: nspC.
* cis-3-Hydroxy-L-proline => 1-Pyrroline-2-carboxylate. cis-3-Hydroxy-L-proline <=> 1-Pyrroline-2-carboxylate + H2O (R11625, EC 4.2.1.171). Catalysed by cis-L-3-hydroxyproline dehydratase: SM11_pD1342.

Modules complete in this genome
* Polyamine biosynthesis, arginine => ornithine => putrescine (M00134)
* Proline biosynthesis, glutamate => proline (M00015)
* Proline degradation, proline => glutamate (M00970)
